AGORA2 Escherichia coli KTE107: Glycine, serine, alanine, and threonine metabolism
Organism: Escherichia coli KTE107
23 reactions and 39 genes.

reaction | equation | compartment | EC | gene rule | PMID
AACTOOR: Aminoacetone:Oxygen Oxidoreductase (Deaminating) (Flavin-Containing) | ammonioacetone + H2O + O2 -> Hydrogen peroxide + methylglyoxal + Ammonium | cytosol | 1.4.3.21, 1.4.3.4, 1.4.3.6 | A1WS_RS14295 | -
ASPKi: aspartate kinase, irreversible | L-aspartate + ATP -> 4-Phospho-L-aspartate + ADP | cytosol | - | 1182703.3.16.peg or 1182703.3.383.peg or 1182703.3.4748.peg | -
ASAD: aspartate-semialdehyde dehydrogenase | L-Aspartate 4-semialdehyde + NADP+ + phosphate <-> 4-Phospho-L-aspartate + H+ + NADPH | cytosol | 1.2.1.11 | 1182703.3.4217_2.peg | -
CHOLD: choline dehydrogenase | Choline + NAD+ -> betaine aldehyde + H+ + NADH | cytosol | 1.1.1.-, 1.1.1.1 | A1WS_RS19870 or (A1WS_RS03185 or WP_000645192.1 or A1WS_RS19805 or A1WS_RS13875 or A1WS_RS15500 or A1WS_RS22540 or A1WS_RS01760 or WP_001058802.1) | -
BETALDHx: betaine-aldehyde dehydrogenase | betaine aldehyde + H2O + NAD+ -> glycine betaine + 2 H+ + NADH | cytosol | 1.2.1.8 | A1WS_RS19865 | -
BETALDHy: betaine-aldehyde dehydrogenase | betaine aldehyde + H2O + NADP+ -> glycine betaine + 2 H+ + NADPH | cytosol | 1.2.1.8 | A1WS_RS19865 | -
HSDx: homoserine dehydrogenase (NADH) | L-homoserine + NAD+ <-> L-Aspartate 4-semialdehyde + H+ + NADH | cytosol | 1.1.1.3 | 1182703.3.383_1.peg or 1182703.3.4748_1.peg | -
HSDy: homoserine dehydrogenase (NADPH) | L-homoserine + NADP+ <-> L-Aspartate 4-semialdehyde + H+ + NADPH | cytosol | 1.1.1.3 | 1182703.3.383.peg or 1182703.3.4748.peg | -
HSK: homoserine kinase | ATP + L-homoserine -> ADP + H+ + O-phosphonato-L-homoserine(2-) | cytosol | 2.7.1.39 | 1182703.3.384_6.peg | -
THRS: Threonine Synthase | H2O + O-phosphonato-L-homoserine(2-) -> phosphate + L-threonine | cytosol | 4.2.3.1 | 1182703.3.385.peg | -
THRAi: Threonine aldolase | L-threonine -> Acetaldehyde + Glycine | cytosol | - | 1182703.3.1391.peg | -
GCCa: glycine-cleavage complex | Glycine + H+ + Lipoylprotein -> S-Aminomethyldihydrolipoylprotein + CO2 | cytosol | 1.4.4.2 | A1WS_RS06485 | -
GCCb: glycine cleavage complex | S-Aminomethyldihydrolipoylprotein + 5,6,7,8-Tetrahydrofolate -> Dihydrolipolprotein + 5,10-Methylenetetrahydrofolate + Ammonium | cytosol | 2.1.2.10 | (A1WS_RS06480 and A1WS_RS06475) or (WP_016246207.1 or A1WS_RS08815) | -
GCCc: glycine-cleavage complex | Dihydrolipolprotein + NAD+ -> H+ + Lipoylprotein + NADH | cytosol | 1.8.1.4 | A1WS_RS21540 or (A1WS_RS06485 and A1WS_RS06480) or (unknown gene and A1WS_RS06480 and unknown gene) | -
GHMT2r: Glycine Hydroxymethyltransferase, Reversible | L-serine + 5,6,7,8-Tetrahydrofolate <-> Glycine + H2O + 5,10-Methylenetetrahydrofolate | cytosol | 2.1.2.1 | 1182703.3.3248.peg | -
GLYAT: glycine C-acetyltransferase | Acetyl-CoA + Glycine <-> L-2-amino-3-oxobutanoic acid + CoA | cytosol | 2.3.1.29 | 1182703.3.3762_5.peg or 1182703.3.4423_4.peg | -
THRD: L-threonine dehydrogenase | NAD+ + L-threonine -> L-2-amino-3-oxobutanoic acid + H+ + NADH | cytosol | 1.1.1.103 | 1182703.3.4422.peg | -
THRD_L: L-Threonine Deaminase | L-threonine -> 2-Oxobutanoate + Ammonium | cytosol | 4.3.1.19 | 1182703.3.3908_2.peg or 1182703.3.4571_3.peg | -
OCSERAL: O-carbamoyl-L-serine ammonia-lyase (decarboxylating; pyruvate-forming) | H2O + H+ + O-Carbamoyl-L-serine <-> CO2 + 2 Ammonium + Pyruvate | cytosol | - | WP_000624310.1 or WP_000626410.1 | -
PGCDr: 3-Phospho-D-glycerateNAD+ 2-oxidoreductase | 3-Phospho-D-glycerate + NAD+ <-> 3-phosphonatooxypyruvate(3-) + H+ + NADH | cytosol | 1.1.1.95 | 1182703.3.1558.peg | -
PSERT: Phosphoserine Transaminase | 3-phosphonatooxypyruvate(3-) + L-glutamate -> 2-Oxoglutarate + O-Phospho-L-serine | cytosol | 2.6.1.52 | 1182703.3.1428_2.peg | -
PSP_L: Phosphoserine Phosphatase (L-Serine) | H2O + O-Phospho-L-serine -> phosphate + L-serine | cytosol | 3.1.3.3 | 1182703.3.366_4.peg | -
SERD_D: d_Serine deaminase | D-serine -> Ammonium + Pyruvate | cytosol | 4.3.1.18 | A1WS_RS09450 or WP_000426427.1 | -

Genes: A1WS_RS14295, 1182703.3.4217_2.peg, 1182703.3.16.peg, 1182703.3.383.peg, 1182703.3.4748.peg, A1WS_RS19865, A1WS_RS19870, A1WS_RS03185, WP_000645192.1, A1WS_RS19805, A1WS_RS13875, A1WS_RS15500, A1WS_RS22540, A1WS_RS01760, WP_001058802.1, A1WS_RS06485, A1WS_RS06480, A1WS_RS06475, WP_016246207.1, A1WS_RS08815, A1WS_RS21540, 1182703.3.3248.peg, 1182703.3.3762_5.peg, 1182703.3.4423_4.peg, 1182703.3.383_1.peg, 1182703.3.4748_1.peg, 1182703.3.384_6.peg, WP_000624310.1, WP_000626410.1, 1182703.3.1558.peg, 1182703.3.1428_2.peg, 1182703.3.366_4.peg, A1WS_RS09450, WP_000426427.1, 1182703.3.1391.peg, 1182703.3.4422.peg, 1182703.3.3908_2.peg, 1182703.3.4571_3.peg, 1182703.3.385.peg